1352.8996 (emmamglass/PATHGENN): Vitamin B6 metabolism
Organism: Enterococcus faecium
6 reactions and 5 genes.
The model file names no subsystems; reactions are grouped by the subsystem or pathway that their identifiers have in BiGG, VMH, KEGG or MetaCyc, so a group may be only a fragment of its pathway.
Gene identifiers with a prefix, such as bur:Bcep18194_B2855, appear to be sequence matches in KEGG and can belong to other species.

reaction | equation | compartment | EC | gene rule | PMID
PYRIDOXINE-4-DEHYDROGENASE-RXN | Pyridoxol + NADP <=> Pyridoxal + NADPH + H+ | cytosol | 1.1.1.65 | bur:Bcep18194_B2855 or rru:Rru_A1059 or mrub:DEO27_013860 | -
Rxnbwi-11.D | ATP + Pyridoxal <=> Pyridoxal phosphate + ADP + H+ | cytosol | 2.7.1.35 | efc:EFAU004_00919 | -
2.7.1.35 (Plastidal) | ATP + Pyridoxol <=> Pyridoxine phosphate + ADP + H+ | cytosol | 2.7.1.-, 2.7.1.35 | efc:EFAU004_00919 | -
2.7.1.35 (Plastidal) | PM + ATP <=> Pyridoxamine phosphate + ADP + H+ | cytosol | 2.7.1.35 | efc:EFAU004_00919 | -
NAD-dependent threonine 4-phosphate dehydrogenase | 4-(Phosphonooxy)-threonine + NAD <=> 2-Amino-3-oxo-4-phosphonooxybutyrate + NADH + H+ | cytosol | 1.1.1.262 | rhj:HZY79_12550 | -
rxn05116 | H+ + 2-Amino-3-oxo-4-phosphonooxybutyrate => 3-Amino-2-oxopropyl phosphate + CO2 | cytosol | - | rhj:HZY79_12550 | -